One subsystem of pseudomonas_carveme (bnsb-lab-iith/NAViFluX), a genome-scale metabolic model of an organism or community that the file does not name: 3 reactions and 2 genes.
The model file names no subsystems; reactions are grouped by the subsystem or pathway that their identifiers have in BiGG, VMH, KEGG or MetaCyc, so a group may be only a fragment of its pathway.

- H2O [cytosol] + 4 UDPglucose [cytosol] → Cellulose (n=4 repeating units) [periplasm] + 4 H+ [cytosol] + 4 UDP [cytosol]. Cellulose synthase  UDP forming, encoded by NP_249854.1.
- Cellulose (n=4 repeating units) + H2O → 2 Cellobiose in the periplasm. Endo 1 4 D glucanase cellolose, no gene assigned.
- Cellobiose + H2O → 2 D-Glucose in the periplasm. Beta glucosidase  periplasmic, encoded by NP_250417.1.

Genes: NP_250417.1, NP_249854.1

Subsystem: Cell Envelope Biosynthesis, Cellulose Metabolism